One subsystem of AGORA 1.03 Lactobacillus gastricus PS3, a genome-scale metabolic model of Lactobacillus gastricus PS3: 4 reactions and 5 genes.

reaction | equation | compartment | EC | gene rule | PMID
glutamate racemase | D-Glutamate <=> L-glutamate(1-) | cytosol | 5.1.1.3 | 1144300.3.peg.1216 or 1144300.3.peg.835 | -
Glutamine Synthetase | ATP + L-glutamate(1-) + Ammonium => ADP + L-glutamine + H+ + phosphate | cytosol | 6.3.1.2 | 1144300.3.peg.180 | -
Glutamate Decarboxylase | L-glutamate(1-) + H+ => 4-Aminobutanoate + CO2 | cytosol | 4.1.1.15 | g.24613.CDS.1080 | -
glutamate dehydrogenase (NADP) | L-glutamate(1-) + H2O + NADP+ <=> 2-Oxoglutarate + H+ + NADPH + Ammonium | cytosol | 1.4.1.13, 1.4.1.3, 1.4.1.4 | 1144300.3.peg.1161 | -

Subsystem: Glutamate metabolism